AGORA2 Salmonella enterica subsp enterica serovar Typhimurium str STm11: Transport, periplasmatic (part 2 of 2)
Organism: Salmonella enterica subsp enterica serovar Typhimurium str STm11
439 reactions.

218. sn-Glycerol 3-phosphate transport via ABC system, periplasmatic (GLYC3Pabcpp), EC 3.6.3.20
   ATP [cytosol] + Glycerol 3-phosphate [periplasm] + Water [cytosol] → ADP [cytosol] + Glycerol 3-phosphate [cytosol] + proton [cytosol] + hydrogenphosphate [cytosol]

219. glycerol-3-phosphate transport in via proton symport irreversible, periplasmatic (GLYC3Ptipp)
   Glycerol 3-phosphate [periplasm] + proton [periplasm] → Glycerol 3-phosphate [cytosol] + proton [cytosol]

220. Gly-Cys diffusion extracellular to periplasm (GLYCYStex)
   Gly-Cys [extracellular space] ⇌ Gly-Cys [periplasm]

221. Gly-Cys ABC transporter, periplasmatic (GLYCYSabcpp)
   ATP [cytosol] + Gly-Cys [periplasm] + Water [cytosol] → ADP [cytosol] + Gly-Cys [cytosol] + proton [cytosol] + hydrogenphosphate [cytosol]

222. Glycerol diffusion extracellular to periplasm (GLYCtex)
   Glycerol [extracellular space] ⇌ Glycerol [periplasm]

223. Glycerol Transport via Channel, periplasmatic (GLYCtpp)
   Glycerol [cytosol] ⇌ Glycerol [periplasm]

224. Glycyl-L-glutamine diffusion extracellular to periplasm (GLYGLNtex)
   Glycyl-L-glutamine [extracellular space] ⇌ Glycyl-L-glutamine [periplasm]

225. Glycyl-L-glutamine transport via ABC system, periplasmatic (GLYGLNabcpp)
   ATP [cytosol] + Glycyl-L-glutamine [periplasm] + Water [cytosol] → ADP [cytosol] + Glycyl-L-glutamine [cytosol] + proton [cytosol] + hydrogenphosphate [cytosol]

226. Glycyl-L-glutamate diffusion extracellular to periplasm (GLYGLUtex)
   Glycyl-L-glutamate [extracellular space] ⇌ Glycyl-L-glutamate [periplasm]

227. Glycyl-L-glutamate transport via ABC system, periplasmatic (GLYGLUabcpp)
   ATP [cytosol] + Glycyl-L-glutamate [periplasm] + Water [cytosol] → ADP [cytosol] + Glycyl-L-glutamate [cytosol] + proton [cytosol] + hydrogenphosphate [cytosol]

228. Glycylleucine diffusion extracellular to periplasm (GLYLEUtex)
   Glycylleucine [extracellular space] ⇌ Glycylleucine [periplasm]

229. Transport of Glycylleucine by the Apical Pept1 Amino Acid Transporters, periplasmatic (GLYLEUPEPT1tcpp)
   Glycylleucine [periplasm] + proton [periplasm] → Glycylleucine [cytosol] + proton [cytosol]

230. Glycyl-L-methionine diffusion extracellular to periplasm (GLYMETtex)
   Glycyl-L-methionine [extracellular space] ⇌ Glycyl-L-methionine [periplasm]

231. Glycyl-L-methionine transport via ABC system, periplasmatic (GLYMETabcpp)
   ATP [cytosol] + Glycyl-L-methionine [periplasm] + Water [cytosol] → ADP [cytosol] + Glycyl-L-methionine [cytosol] + proton [cytosol] + hydrogenphosphate [cytosol]

232. Glycylphenylalanine diffusion extracellular to periplasm (GLYPHEtex)
   Glycylphenylalanine [extracellular space] ⇌ Glycylphenylalanine [periplasm]

233. Glycyl-L-phenylalanine transport via ABC system, periplasmatic (GLYPHEabcpp)
   ATP [cytosol] + Glycylphenylalanine [periplasm] + Water [cytosol] → ADP [cytosol] + Glycylphenylalanine [cytosol] + proton [cytosol] + hydrogenphosphate [cytosol]

234. Glycylproline diffusion extracellular to periplasm (GLYPROtex)
   Glycylproline [extracellular space] ⇌ Glycylproline [periplasm]

235. Glycyl-L-proline transport via ABC system, periplasmatic (GLYPROabcpp)
   ATP [cytosol] + Glycylproline [periplasm] + Water [cytosol] → ADP [cytosol] + Glycylproline [cytosol] + proton [cytosol] + hydrogenphosphate [cytosol]

236. Glycyl-L-tyrosine diffusion extracellular to periplasm (GLYTYRtex)
   Glycyl-L-tyrosine [extracellular space] ⇌ Glycyl-L-tyrosine [periplasm]

237. Glycyl-L-tyrosine transport via ABC system, periplasmatic (GLYTYRabcpp)
   ATP [cytosol] + Glycyl-L-tyrosine [periplasm] + Water [cytosol] → ADP [cytosol] + Glycyl-L-tyrosine [cytosol] + proton [cytosol] + hydrogenphosphate [cytosol]

238. Glycine diffusion extracellular to periplasm (GLYtex)
   Glycine [extracellular space] ⇌ Glycine [periplasm]

239. Glycine Reversible Transport via Proton Symport, periplasmatic (GLYt2rpp)
   Glycine [periplasm] + proton [periplasm] ⇌ Glycine [cytosol] + proton [cytosol]

240. Guanosine diffusion extracellular to periplasm (GSNtex)
   Guanosine [extracellular space] ⇌ Guanosine [periplasm]

241. Guanosine Transport in via Proton Symport Reversible, periplasmatic (GSNt2rpp)
   Guanosine [periplasm] + proton [periplasm] ⇌ Guanosine [cytosol] + proton [cytosol]

242. Water diffusion extracellular to periplasm (H2Otex)
   Water [extracellular space] ⇌ Water [periplasm]

243. H2O Transport via Diffusion, periplasmatic (H2Otpp)
   Water [periplasm] ⇌ Water [cytosol]

244. Hydrogen sulfide diffusion extracellular to periplasm (H2Stex)
   Hydrogen sulfide [extracellular space] ⇌ Hydrogen sulfide [periplasm]

245. h2s transport (diffusion), periplasmatic (H2Stpp)
   Hydrogen sulfide [periplasm] ⇌ Hydrogen sulfide [cytosol]

246. Hexadecanoate (n-C16:0) diffusion extracellular to periplasm (HDCAtex)
   Hexadecanoate (n-C16:0) [extracellular space] ⇌ Hexadecanoate (n-C16:0) [periplasm]

247. Hexadecanoate transport via proton symport, periplasmatic (HDCAt2pp)
   proton [periplasm] + Hexadecanoate (n-C16:0) [periplasm] → proton [cytosol] + Hexadecanoate (n-C16:0) [cytosol]

248. Mercury (Hg+2) ABC transporter, periplasmatic (HG2abcpp)
   ATP [cytosol] + Water [cytosol] + Hg2+ [cytosol] → ADP [cytosol] + proton [cytosol] + Hg2+ [periplasm] + hydrogenphosphate [cytosol]

249. Hg2+ diffusion extracellular to periplasm (HG2tex)
   Hg2+ [extracellular space] ⇌ Hg2+ [periplasm]

250. L-histidine diffusion extracellular to periplasm (HIS_Ltex)
   L-histidine [extracellular space] ⇌ L-histidine [periplasm]

251. Transport of L-Histidine by Y+ Transporter, periplasmatic (HISCAT1pp)
   L-histidine [cytosol] ⇌ L-histidine [periplasm]

252. L-histidine transport via ABC system, periplasmatic (HISabcpp), EC 3.6.3.21
   ATP [cytosol] + Water [cytosol] + L-histidine [periplasm] → ADP [cytosol] + proton [cytosol] + L-histidine [cytosol] + hydrogenphosphate [cytosol]

253. L histidine transport in via proton symport, periplasmatic (HISt2pp)
   proton [periplasm] + L-histidine [periplasm] → proton [cytosol] + L-histidine [cytosol]

254. Hypoxanthine diffusion extracellular to periplasm (HXANtex)
   Hypoxanthine [extracellular space] ⇌ Hypoxanthine [periplasm]

255. Hypoxanthine transport irreversible, periplasmatic (HYXNtipp)
   Hypoxanthine [periplasm] → Hypoxanthine [cytosol]

256. proton diffusion extracellular to periplasm (Htex)
   proton [extracellular space] ⇌ proton [periplasm]

257. L-Idonate diffusion extracellular to periplasm (IDON_Ltex)
   L-Idonate [extracellular space] ⇌ L-Idonate [periplasm]

258. L-idonate transport via proton symport, reversible, periplasmatic (IDONt2rpp), EC 3.6.3
   proton [periplasm] + L-Idonate [periplasm] ⇌ proton [cytosol] + L-Idonate [cytosol]

259. L-isoleucine diffusion extracellular to periplasm (ILE_Ltex)
   L-isoleucine [extracellular space] ⇌ L-isoleucine [periplasm]

260. L-isoleucine transport via ABC system, periplasmatic (ILEabcpp)
   ATP [cytosol] + Water [cytosol] + L-isoleucine [periplasm] → ADP [cytosol] + proton [cytosol] + L-isoleucine [cytosol] + hydrogenphosphate [cytosol]

261. L-isoleucine reversible transport via proton symport, periplasmatic (ILEt2rpp)
   proton [periplasm] + L-isoleucine [periplasm] ⇌ proton [cytosol] + L-isoleucine [cytosol]

262. myo-inositol diffusion extracellular to periplasm (INOSTtex)
   myo-inositol [extracellular space] ⇌ myo-inositol [periplasm]

263. Transport of Inositol via Proton Symport, periplasmatic (INSTt2rpp)
   proton [periplasm] + myo-inositol [periplasm] ⇌ proton [cytosol] + myo-inositol [cytosol]

264. Inosine diffusion extracellular to periplasm (INStex)
   Inosine [extracellular space] ⇌ Inosine [periplasm]

265. Inosine Transport in via Proton Symport, Reversible, periplasmatic (INSt2pp)
   proton [periplasm] + Inosine [periplasm] ⇌ proton [cytosol] + Inosine [cytosol]

266. Isoniazid diffusion extracellular to periplasm (ISNZDtex)
   Isoniazid [extracellular space] ⇌ Isoniazid [periplasm]

267. Isoniazid permease, periplasmatic (ISNZDppp)
   Isoniazid [periplasm] ⇌ Isoniazid [cytosol]

268. potassium diffusion extracellular to periplasm (Ktex)
   potassium [extracellular space] ⇌ potassium [periplasm]

269. potassium transport via uniport reversible (facilitated diffusion), periplasmatic (Kt1rpp)
   potassium [periplasm] ⇌ potassium [cytosol]

270. potassium proton antiporter irreversible, periplasmatic (Kt3pp)
   proton [periplasm] + potassium [cytosol] → proton [cytosol] + potassium [periplasm]

271. D-lactate diffusion extracellular to periplasm (LAC_Dtex)
   D-lactate [extracellular space] ⇌ D-lactate [periplasm]

272. D-Lactate Transport via Proton Symport, periplasmatic (D_LACt2pp)
   proton [periplasm] + D-lactate [periplasm] ⇌ proton [cytosol] + D-lactate [cytosol]

273. L-lactate diffusion extracellular to periplasm (LAC_Ltex)
   L-lactate [extracellular space] ⇌ L-lactate [periplasm]

274. L-Lactate Reversible Transport via Proton Symport, periplasmatic (L_LACt2rpp)
   proton [periplasm] + L-lactate [periplasm] ⇌ proton [cytosol] + L-lactate [cytosol]

275. L-leucine diffusion extracellular to periplasm (LEU_Ltex)
   L-leucine [extracellular space] ⇌ L-leucine [periplasm]

276. L-leucine transport via ABC system, periplasmatic (LEUabcpp)
   ATP [cytosol] + Water [cytosol] + L-leucine [periplasm] → ADP [cytosol] + proton [cytosol] + L-leucine [cytosol] + hydrogenphosphate [cytosol]

277. L-leucine reversible transport via proton symport, periplasmatic (LEUt2rpp)
   proton [periplasm] + L-leucine [periplasm] ⇌ proton [cytosol] + L-leucine [cytosol]

278. Glycodeoxycholic Acid diffusion extracellular to periplasm (M01989tex)
   Glycodeoxycholic Acid [extracellular space] ⇌ Glycodeoxycholic Acid [periplasm]

279. Maltohexaose diffusion extracellular to periplasm (MALTHXtex)
   Maltohexaose [extracellular space] ⇌ Maltohexaose [periplasm]

280. maltohexaose transport via ABC system, periplasmatic (MALTHXabcpp)
   ATP [cytosol] + Water [cytosol] + Maltohexaose [periplasm] → ADP [cytosol] + proton [cytosol] + Maltohexaose [cytosol] + hydrogenphosphate [cytosol]

281. maltotriose diffusion extracellular to periplasm (MALTTRtex)
   maltotriose [extracellular space] ⇌ maltotriose [periplasm]

282. Maltotriose transport via ABC system, periplasmatic (MALTTRabcpp), EC 3.6.3
   ATP [cytosol] + Water [cytosol] + maltotriose [periplasm] → ADP [cytosol] + proton [cytosol] + maltotriose [cytosol] + hydrogenphosphate [cytosol]

283. Maltose diffusion extracellular to periplasm (MALTtex)
   Maltose [extracellular space] ⇌ Maltose [periplasm]

284. maltose transport via ABC system, periplasmatic (MALTabcpp), EC 3.6.3.19
   ATP [cytosol] + Water [cytosol] + Maltose [periplasm] → ADP [cytosol] + proton [cytosol] + Maltose [cytosol] + hydrogenphosphate [cytosol]

285. maltose transport via PEP:Pyr PTS, periplasmatic (MALTptspp)
   Maltose [periplasm] + Phosphoenolpyruvate [cytosol] → Maltose 6-phosphate [cytosol] + Pyruvate [cytosol]

286. (S)-malate(2-) diffusion extracellular to periplasm (MAL_Ltex)
   L-malate [extracellular space] ⇌ L-malate [periplasm]

287. na1[c]/malate symporter, periplasmatic (MALNAtpp)
   L-malate [periplasm] + Sodium [periplasm] ⇌ L-malate [cytosol] + Sodium [cytosol]

288. L-malate reversible transport via proton symport, periplasmatic (MALt2rpp)
   proton [periplasm] + L-malate [periplasm] ⇌ proton [cytosol] + L-malate [cytosol]

289. Malate transport via proton symport (2 H), periplasmatic (MALt2_2pp)
   2 proton [periplasm] + L-malate [periplasm] → 2 proton [cytosol] + L-malate [cytosol]

290. D-Mannose 6-phosphate diffusion extracellular to periplasm (MAN6Ptex)
   D-Mannose 6-phosphate [extracellular space] ⇌ D-Mannose 6-phosphate [periplasm]

291. Mannose-6-phosphate transport via phosphate antiport, periplasmatic (MAN6Pt6_2pp)
   D-Mannose 6-phosphate [periplasm] + 2 hydrogenphosphate [cytosol] → D-Mannose 6-phosphate [cytosol] + 2 hydrogenphosphate [periplasm]

292. mannotriose (beta-1,4) diffusion extracellular to periplasm (MANTRtex)
   mannotriose (beta-1,4) [extracellular space] ⇌ mannotriose (beta-1,4) [periplasm]

293. mannotriose transport via ABC transporter, periplasmatic (MANTRabcpp)
   ATP [cytosol] + Water [cytosol] + mannotriose (beta-1,4) [periplasm] → ADP [cytosol] + proton [cytosol] + mannotriose (beta-1,4) [cytosol] + hydrogenphosphate [cytosol]

294. D-Mannose diffusion extracellular to periplasm (MANtex)
   D-Mannose [extracellular space] ⇌ D-Mannose [periplasm]

295. mannose transport via ABC transporter, periplasmatic (MANabcpp)
   ATP [cytosol] + Water [cytosol] + D-Mannose [periplasm] → ADP [cytosol] + proton [cytosol] + D-Mannose [cytosol] + hydrogenphosphate [cytosol]

296. D-mannose transport via PEP:Pyr PTS, periplasmatic (MANptspp)
   D-Mannose [periplasm] + Phosphoenolpyruvate [cytosol] → D-Mannose 6-phosphate [cytosol] + Pyruvate [cytosol]

297. Melibiose diffusion extracellular to periplasm (MELIBtex)
   Melibiose [extracellular space] ⇌ Melibiose [periplasm]

298. melibiose transport via ABC system (import), periplasmatic (MELIBabcpp)
   ATP [cytosol] + Water [cytosol] + Melibiose [periplasm] → ADP [cytosol] + proton [cytosol] + Melibiose [cytosol] + hydrogenphosphate [cytosol]

299. Melibiose transport in via symport, reversible, periplasmatic (MELIBt2rpp)
   proton [periplasm] + Melibiose [periplasm] ⇌ proton [cytosol] + Melibiose [cytosol]

300. methanol diffusion extracellular to periplasm (MEOHtex)
   methanol [extracellular space] ⇌ methanol [periplasm]

301. Methanol Diffusion, periplasmatic (MEOHt2pp)
   methanol [periplasm] ⇌ methanol [cytosol]

302. L-methionyl-L-alanine diffusion extracellular to periplasm (METALAtex)
   L-methionyl-L-alanine [extracellular space] ⇌ L-methionyl-L-alanine [periplasm]

303. L-methionyl-L-alanine transport via ABC system, periplasmatic (METALAabcpp)
   ATP [cytosol] + Water [cytosol] + L-methionyl-L-alanine [periplasm] → ADP [cytosol] + proton [cytosol] + L-methionyl-L-alanine [cytosol] + hydrogenphosphate [cytosol]

304. L-methionine-R-sulfoxide diffusion extracellular to periplasm (METSOX_R_Ltex)
   L-methionine-R-sulfoxide [extracellular space] ⇌ L-methionine-R-sulfoxide [periplasm]

305. L-methionine R-oxide transport via ABC system, periplasmatic (METSOX2abcpp)
   ATP [cytosol] + Water [cytosol] + L-methionine-R-sulfoxide [periplasm] → ADP [cytosol] + proton [cytosol] + L-methionine-R-sulfoxide [cytosol] + hydrogenphosphate [cytosol]

306. L-Methionine Sulfoxide diffusion extracellular to periplasm (METSOX_S_Ltex)
   L-Methionine Sulfoxide [extracellular space] ⇌ L-Methionine Sulfoxide [periplasm]

307. L-methionine S-oxide transport via ABC system, periplasmatic (METSOX1abcpp)
   ATP [cytosol] + Water [cytosol] + L-Methionine Sulfoxide [periplasm] → ADP [cytosol] + proton [cytosol] + L-Methionine Sulfoxide [cytosol] + hydrogenphosphate [cytosol]

308. D-Methionine diffusion extracellular to periplasm (MET_Dtex)
   D-Methionine [extracellular space] ⇌ D-Methionine [periplasm]

309. D-methionine transport via ABC system, periplasmatic (METDabcpp)
   ATP [cytosol] + Water [cytosol] + D-Methionine [periplasm] → ADP [cytosol] + proton [cytosol] + D-Methionine [cytosol] + hydrogenphosphate [cytosol]

310. L-methionine diffusion extracellular to periplasm (MET_Ltex)
   L-methionine [extracellular space] ⇌ L-methionine [periplasm]

311. L-methionine transport via ABC system, periplasmatic (METabcpp)
   ATP [cytosol] + Water [cytosol] + L-methionine [periplasm] → ADP [cytosol] + proton [cytosol] + L-methionine [cytosol] + hydrogenphosphate [cytosol]

312. magnesium diffusion extracellular to periplasm (MG2tex)
   magnesium [extracellular space] ⇌ magnesium [periplasm]

313. magnesium transport via ABC system, periplasmatic (MG2abcpp)
   ATP [cytosol] + Water [cytosol] + magnesium [periplasm] → ADP [cytosol] + proton [cytosol] + magnesium [cytosol] + hydrogenphosphate [cytosol]

314. magnesium transport in/out via permease (no H+), periplasmatic (MGt5pp)
   magnesium [cytosol] ⇌ magnesium [periplasm]

315. Menaquinone Secretion/ Uptake (Menaquinone 8), periplasmatic (MK8tpp)
   Menaquinone 8 [cytosol] ⇌ Menaquinone 8 [periplasm]

316. Menaquinone 8 diffusion extracellular to periplasm (MQN8tex)
   Menaquinone 8 [extracellular space] ⇌ Menaquinone 8 [periplasm]

317. Mn2+ diffusion extracellular to periplasm (MN2tex)
   Mn2+ [extracellular space] ⇌ Mn2+ [periplasm]

318. manganese transport via ABC system, periplasmatic (MNabcpp)
   ATP [cytosol] + Water [cytosol] + Mn2+ [periplasm] → ADP [cytosol] + proton [cytosol] + Mn2+ [cytosol] + hydrogenphosphate [cytosol]

319. manganese transport in via proton symport, periplasmatic (MNt2pp)
   proton [periplasm] + Mn2+ [periplasm] → proton [cytosol] + Mn2+ [cytosol]

320. D-Mannitol diffusion extracellular to periplasm (MNLtex)
   D-Mannitol [extracellular space] ⇌ D-Mannitol [periplasm]

321. mannitol transport via PEP:Pyr PTS, periplasmatic (MNLptspp)
   D-Mannitol [periplasm] + Phosphoenolpyruvate [cytosol] → D-Mannitol 1-phosphate [cytosol] + Pyruvate [cytosol]

322. Sodium diffusion extracellular to periplasm (NA1tex)
   Sodium [extracellular space] ⇌ Sodium [periplasm]

323. sodium transport out via proton antiport, periplasmatic (NAt3pp)
   proton [periplasm] + Sodium [cytosol] → proton [cytosol] + Sodium [periplasm]

324. Nitrosochloramphenicol diffusion extracellular to periplasm (NCHLPHNCLtex)
   Nitrosochloramphenicol [extracellular space] ⇌ Nitrosochloramphenicol [periplasm]

325. Transport of Ammonium ion, periplasmatic (NH4tbpp)
   Ammonium [periplasm] ⇌ Ammonium [cytosol]

326. Ammonium diffusion extracellular to periplasm (NH4tex)
   Ammonium [extracellular space] ⇌ Ammonium [periplasm]

327. nickel diffusion extracellular to periplasm (NI2tex)
   nickel [extracellular space] ⇌ nickel [periplasm]

328. nickel transport via ABC system, periplasmatic (NIabcpp)
   ATP [cytosol] + Water [cytosol] + nickel [periplasm] → ADP [cytosol] + proton [cytosol] + nickel [cytosol] + hydrogenphosphate [cytosol]

329. NMN diffusion extracellular to periplasm (NMNtex)
   NMN [extracellular space] ⇌ NMN [periplasm]

330. NMN permease, periplasmatic (NMNPpp)
   NMN [periplasm] → NMN [cytosol]

331. Nitrite diffusion extracellular to periplasm (NO2tex)
   Nitrite [extracellular space] ⇌ Nitrite [periplasm]

332. nitrite transport in via proton symport, irreversible, periplasmatic (NO2t2pp)
   proton [periplasm] + Nitrite [periplasm] → proton [cytosol] + Nitrite [cytosol]

333. nitrate transport in via nitrite antiport, periplasmatic (NO3t7pp)
   Nitrite [cytosol] + Nitrate [periplasm] → Nitrite [periplasm] + Nitrate [cytosol]

334. Nitrate diffusion extracellular to periplasm (NO3tex)
   Nitrate [extracellular space] ⇌ Nitrate [periplasm]

335. nitrate transport in via proton symport, periplasmatic (NO3t2pp)
   proton [periplasm] + Nitrate [periplasm] → proton [cytosol] + Nitrate [cytosol]

336. Nitrazepam, Benzalin, Neozepam diffusion extracellular to periplasm (NZPtex)
   Nitrazepam, Benzalin, Neozepam [extracellular space] ⇌ Nitrazepam, Benzalin, Neozepam [periplasm]

337. O2 transport in via diffusion, periplasmatic (O2t5ipp)
   O2 [periplasm] → O2 [cytosol]

338. O2 diffusion extracellular to periplasm (O2tex)
   O2 [extracellular space] ⇌ O2 [periplasm]

339. Oxaloacetate diffusion extracellular to periplasm (OAAtex), EC 5.3.2.2
   Oxaloacetate [extracellular space] ⇌ Oxaloacetate [periplasm]

340. Oxaloacetate transport in via proton symport reversible, periplasmatic (OAAt2rpp)
   proton [periplasm] + Oxaloacetate [periplasm] ⇌ proton [cytosol] + Oxaloacetate [cytosol]

341. octadecanoate (n-C18:0) diffusion extracellular to periplasm (OCDCAtex)
   octadecanoate (n-C18:0) [extracellular space] ⇌ octadecanoate (n-C18:0) [periplasm]

342. Octadecanoate transport via proton symport, periplasmatic (OCDCAt2pp)
   proton [periplasm] + octadecanoate (n-C18:0) [periplasm] → proton [cytosol] + octadecanoate (n-C18:0) [cytosol]

343. Oxalate secretion by diffusion, periplasmatic (OXAtepp)
   oxalate(2-) [cytosol] → oxalate(2-) [periplasm]

344. oxalate(2-) diffusion extracellular to periplasm (OXAtex)
   oxalate(2-) [extracellular space] ⇌ oxalate(2-) [periplasm]

345. Lead diffusion extracellular to periplasm (PBtex)
   Lead [extracellular space] ⇌ Lead [periplasm]

346. Lead (Pb+2) ABC transporter, periplasmatic (PBtpp)
   ATP [cytosol] + Water [cytosol] + Lead [cytosol] → ADP [cytosol] + proton [cytosol] + Lead [periplasm] + hydrogenphosphate [cytosol]

347. p-Cresol diffusion extracellular to periplasm (PCRESOLtex)
   p-Cresol [extracellular space] ⇌ p-Cresol [periplasm]

348. p-cresol transport via proton symport, periplasmatic (PCRESOLt2rpp)
   proton [periplasm] + p-Cresol [periplasm] ⇌ proton [cytosol] + p-Cresol [cytosol]

349. Protoheme diffusion extracellular to periplasm (PHEMEtex)
   Protoheme [extracellular space] ⇌ Protoheme [periplasm]

350. Heme transport via ABC system, periplasmatic (HEMEtipp)
   ATP [cytosol] + Water [cytosol] + Protoheme [periplasm] → ADP [cytosol] + proton [cytosol] + Protoheme [cytosol] + hydrogenphosphate [cytosol]

351. L-phenylalanine diffusion extracellular to periplasm (PHE_Ltex)
   L-phenylalanine [extracellular space] ⇌ L-phenylalanine [periplasm]

352. L-phenylalanine transport via proton symport, periplasmatic (PHEt2pp)
   proton [periplasm] + L-phenylalanine [periplasm] → proton [cytosol] + L-phenylalanine [cytosol]

353. Transport of L-Phenylalanine  via Diffusion, periplasmatic (PHEtecpp)
   L-phenylalanine [periplasm] ⇌ L-phenylalanine [cytosol]

354. Pimelate diffusion extracellular to periplasm (PIMEtex)
   Pimelate [extracellular space] ⇌ Pimelate [periplasm]

355. pimelate transport via diffusion, reversible, periplasmatic (PIMEtrpp)
   Pimelate [periplasm] ⇌ Pimelate [cytosol]

356. phosphate transport via ABC system, periplasmatic (PIabcpp)
   ATP [cytosol] + Water [cytosol] + hydrogenphosphate [periplasm] → ADP [cytosol] + proton [cytosol] + 2 hydrogenphosphate [cytosol]

357. PIt6b irreversible, periplasmatic (PIt6bipp)
   proton [periplasm] + hydrogenphosphate [periplasm] → proton [cytosol] + hydrogenphosphate [cytosol]

358. PIt7ir, periplasmatic (PIt7irpp)
   3 Sodium [periplasm] + hydrogenphosphate [periplasm] → 3 Sodium [cytosol] + hydrogenphosphate [cytosol]

359. hydrogenphosphate diffusion extracellular to periplasm (PItex)
   hydrogenphosphate [extracellular space] ⇌ hydrogenphosphate [periplasm]

360. (R)-Pantothenate diffusion extracellular to periplasm (PNTO_Rtex)
   (R)-Pantothenate [extracellular space] ⇌ (R)-Pantothenate [periplasm]

361. Pantothenate sodium symporter, periplasmatic (PNTOt4pp)
   Sodium [periplasm] + (R)-Pantothenate [periplasm] → Sodium [cytosol] + (R)-Pantothenate [cytosol]

362. Propionate transport via proton symport reversible, periplasmatic (PPAt2rpp)
   proton [cytosol] + Propionate [cytosol] ⇌ proton [periplasm] + Propionate [periplasm]

363. propionate diffusion extracellular to periplasm (PPAtex)
   Propionate [extracellular space] ⇌ Propionate [periplasm]

364. Diphosphate exporter, periplasmatic (PPItepp)
   Diphosphate [cytosol] → Diphosphate [periplasm]

365. Diphosphate diffusion extracellular to periplasm (PPItex)
   Diphosphate [extracellular space] ⇌ Diphosphate [periplasm]

366. Phenylpropanoate diffusion extracellular to periplasm (PPPNtex)
   Phenylpropanoate [extracellular space] ⇌ Phenylpropanoate [periplasm]

367. 3-phenylpropionate transport via proton symport, reversible, periplasmatic (PPPNt2rpp)
   proton [periplasm] + Phenylpropanoate [periplasm] ⇌ proton [cytosol] + Phenylpropanoate [cytosol]

368. L-proline diffusion extracellular to periplasm (PRO_Ltex)
   L-proline [extracellular space] ⇌ L-proline [periplasm]

369. Transport of Proline via Pat4, periplasmatic (PROPAT4tepp)
   L-proline [periplasm] ⇌ L-proline [cytosol]

370. L-proline transport via ABC system, periplasmatic (PROabcpp)
   ATP [cytosol] + Water [cytosol] + L-proline [periplasm] → ADP [cytosol] + proton [cytosol] + hydrogenphosphate [cytosol] + L-proline [cytosol]

371. L proline transport in via proton symport, periplasmatic (PROt2pp)
   proton [periplasm] + L-proline [periplasm] → proton [cytosol] + L-proline [cytosol]

372. Na+/Proline-L Symporter, periplasmatic (PROt4pp)
   Sodium [periplasm] + L-proline [periplasm] → Sodium [cytosol] + L-proline [cytosol]

373. Putrescine diffusion extracellular to periplasm (PTRCtex)
   Putrescine [extracellular space] ⇌ Putrescine [periplasm]

374. Putrescine-ABC transport, periplasmatic (PTRCabcpp), EC 3.6.3.31
   ATP [cytosol] + Water [cytosol] + Putrescine [periplasm] → ADP [cytosol] + proton [cytosol] + hydrogenphosphate [cytosol] + Putrescine [cytosol]

375. putrescine transport in via proton symport, periplasmatic (PTRCt2pp)
   proton [periplasm] + Putrescine [periplasm] → proton [cytosol] + Putrescine [cytosol]

376. pyruvate diffusion extracellular to periplasm (PYRtex)
   Pyruvate [extracellular space] ⇌ Pyruvate [periplasm]

377. D-ribose diffusion extracellular to periplasm (RIB_Dtex)
   D-ribose [extracellular space] ⇌ D-ribose [periplasm]

378. D-ribose transport via ABC system, periplasmatic (RIBabcpp), EC 3.6.3.17
   ATP [cytosol] + Water [cytosol] + D-ribose [periplasm] → ADP [cytosol] + proton [cytosol] + hydrogenphosphate [cytosol] + D-ribose [cytosol]

379. D-ribose transport out via ABC system, periplasmatic (RIBABCtepp)
   ATP [cytosol] + Water [cytosol] + D-ribose [cytosol] → ADP [cytosol] + proton [cytosol] + hydrogenphosphate [cytosol] + D-ribose [periplasm]

380. L-Rhamnose diffusion extracellular to periplasm (RMNtex)
   L-Rhamnose [extracellular space] ⇌ L-Rhamnose [periplasm]

381. L-rhamnose transport via proton symport, periplasmatic (RMNt2pp)
   proton [periplasm] + L-Rhamnose [periplasm] ⇌ proton [cytosol] + L-Rhamnose [cytosol]

382. Salicin diffusion extracellular to periplasm (SALCNtex)
   Salicin [extracellular space] ⇌ Salicin [periplasm]

383. salicin transport via PEP:Pyr PTS, periplasmatic (SALCptspp)
   Phosphoenolpyruvate [cytosol] + Salicin [periplasm] → Pyruvate [cytosol] + Salicin 6-phosphate [cytosol]

384. D-glucitol diffusion extracellular to periplasm (SBT_Dtex)
   D-glucitol [extracellular space] ⇌ D-glucitol [periplasm]

385. D sorbitol transport via PEPPyr PTS, periplasmatic (SBTptspp)
   Phosphoenolpyruvate [cytosol] + D-glucitol [periplasm] → Pyruvate [cytosol] + D-Sorbitol 6-phosphate [cytosol]

386. D sorbitol transport in via proton symport, periplasmatic (SBTt6pp)
   proton [periplasm] + D-glucitol [periplasm] ⇌ proton [cytosol] + D-glucitol [cytosol]

387. selenite diffusion extracellular to periplasm (SELNItex)
   selenite [extracellular space] ⇌ selenite [periplasm]

388. selenate diffusion extracellular to periplasm (SELtex)
   selenate [extracellular space] ⇌ selenate [periplasm]

389. D-serine diffusion extracellular to periplasm (SER_Dtex)
   D-serine [extracellular space] ⇌ D-serine [periplasm]

390. d_Serine transport via proton symport, periplasmatic (DSERt2rpp)
   proton [periplasm] + D-serine [periplasm] ⇌ proton [cytosol] + D-serine [cytosol]

391. L-serine diffusion extracellular to periplasm (SER_Ltex)
   L-serine [extracellular space] ⇌ L-serine [periplasm]

392. Major Facilitator (Mfs) Tcdb:2.A.18.8.1, periplasmatic (r2471pp)
   proton [periplasm] + L-serine [periplasm] → proton [cytosol] + L-serine [cytosol]

393. Major Facilitator (Mfs) Tcdb:2.A.1.44.1, periplasmatic (r2526pp)
   L-serine [periplasm] ⇌ L-serine [cytosol]

394. Siroheme diffusion extracellular to periplasm (SHEMEtex)
   Siroheme [extracellular space] ⇌ Siroheme [periplasm]

395. Siroheme transport via ABC system, periplasmatic (SHEMEabcpp)
   ATP [cytosol] + Water [cytosol] + Siroheme [periplasm] → ADP [cytosol] + proton [cytosol] + hydrogenphosphate [cytosol] + Siroheme [cytosol]

396. sulfate diffusion extracellular to periplasm (SO4tex)
   sulfate [extracellular space] ⇌ sulfate [periplasm]

397. sulfate transport via ABC system, periplasmatic (SULabcpp), EC 3.6.3.25
   ATP [cytosol] + Water [cytosol] + sulfate [periplasm] → ADP [cytosol] + proton [cytosol] + hydrogenphosphate [cytosol] + sulfate [cytosol]

398. Spermidine diffusion extracellular to periplasm (SPMDtex)
   Spermidine [extracellular space] ⇌ Spermidine [periplasm]

399. spermidine transport via ABC system, periplasmatic (SPMDabcpp), EC 3.6.3.31
   ATP [cytosol] + Water [cytosol] + Spermidine [periplasm] → ADP [cytosol] + proton [cytosol] + hydrogenphosphate [cytosol] + Spermidine [cytosol]

400. Sucrose diffusion extracellular to periplasm (SUCRtex)
   Sucrose [extracellular space] ⇌ Sucrose [periplasm]

401. sucrose transport via PEP:Pyr PTS, periplasmatic (SUCptspp)
   Phosphoenolpyruvate [cytosol] + Sucrose [periplasm] → Pyruvate [cytosol] + Sucrose 6-phosphate [cytosol]

402. Taurine diffusion extracellular to periplasm (TAURtex)
   Taurine [extracellular space] ⇌ Taurine [periplasm]

403. Taurocholate diffusion extracellular to periplasm (TCHOLAtex)
   taurocholate [extracellular space] ⇌ taurocholate [periplasm]

404. taurochenodeoxycholate diffusion extracellular to periplasm (TDCHOLAtex)
   taurochenodeoxycholate [extracellular space] ⇌ taurochenodeoxycholate [periplasm]

405. Taurodeoxycholic acid diffusion extracellular to periplasm (TDECHOLAtex)
   Taurodeoxycholic acid [extracellular space] ⇌ Taurodeoxycholic acid [periplasm]

406. Thiamin diffusion extracellular to periplasm (THMtex)
   Thiamin [extracellular space] ⇌ Thiamin [periplasm]

407. thiamine transport via ABC system, periplasmatic (THMabcpp)
   ATP [cytosol] + Water [cytosol] + Thiamin [periplasm] → ADP [cytosol] + proton [cytosol] + hydrogenphosphate [cytosol] + Thiamin [cytosol]

408. L-threonine diffusion extracellular to periplasm (THR_Ltex)
   L-threonine [extracellular space] ⇌ L-threonine [periplasm]

409. L-threonine reversible transport via proton symport, periplasmatic (THRt2rpp)
   proton [periplasm] + L-threonine [periplasm] ⇌ proton [cytosol] + L-threonine [cytosol]

410. Thymidine diffusion extracellular to periplasm (THYMDtex)
   Thymidine [extracellular space] ⇌ Thymidine [periplasm]

411. Thymidine Transport in via Proton Symport Reversible, periplasmatic (THMDt2rpp)
   proton [periplasm] + Thymidine [periplasm] ⇌ proton [cytosol] + Thymidine [cytosol]

412. Trimethylamine N-oxide diffusion extracellular to periplasm (TMAOtex)
   Trimethylamine N-oxide [extracellular space] ⇌ Trimethylamine N-oxide [periplasm]

413. trimethylamine diffusion extracellular to periplasm (TMAtex)
   trimethylamine [extracellular space] ⇌ trimethylamine [periplasm]

414. Trehalose diffusion extracellular to periplasm (TREtex)
   Trehalose [extracellular space] ⇌ Trehalose [periplasm]

415. trehalose transport via PEP:Pyr PTS, periplasmatic (TREptspp), EC 2.7.1.69
   Phosphoenolpyruvate [cytosol] + Trehalose [periplasm] → Pyruvate [cytosol] + alpha,alpha-Trehalose 6-phosphate [cytosol]

416. L-tryptophan diffusion extracellular to periplasm (TRP_Ltex)
   L-tryptophan [extracellular space] ⇌ L-tryptophan [periplasm]

417. L-tryptophan reversible transport via proton symport, periplasmatic (TRPt2rpp)
   proton [periplasm] + L-tryptophan [periplasm] ⇌ proton [cytosol] + L-tryptophan [cytosol]

418. thiosulfate(2-) diffusion extracellular to periplasm (TSULtex)
   thiosulfate(2-) [extracellular space] ⇌ thiosulfate(2-) [periplasm]

419. thiosulfate transport via ABC system, periplasmatic (TSULabcpp), EC 3.6.3.25
   ATP [cytosol] + Water [cytosol] + thiosulfate(2-) [periplasm] → ADP [cytosol] + proton [cytosol] + hydrogenphosphate [cytosol] + thiosulfate(2-) [cytosol]

420. tetradecanoate (n-C14:0) diffusion extracellular to periplasm (TTDCAtex)
   tetradecanoate (n-C14:0) [extracellular space] ⇌ tetradecanoate (n-C14:0) [periplasm]

421. Tetradecanoate transport via proton symport, periplasmatic (TTDCAt2pp)
   proton [periplasm] + tetradecanoate (n-C14:0) [periplasm] → proton [cytosol] + tetradecanoate (n-C14:0) [cytosol]

422. L-tyrosine diffusion extracellular to periplasm (TYR_Ltex)
   L-tyrosine [extracellular space] ⇌ L-tyrosine [periplasm]

423. L-tyrosine reversible transport via proton symport, periplasmatic (TYRt2rpp)
   proton [periplasm] + L-tyrosine [periplasm] ⇌ proton [cytosol] + L-tyrosine [cytosol]

424. uracil diffusion extracellular to periplasm (URAtex)
   uracil [extracellular space] ⇌ uracil [periplasm]

425. uracil transport in via proton symport, periplasmatic (URAt2pp)
   proton [periplasm] + uracil [periplasm] → proton [cytosol] + uracil [cytosol]

426. Uridine diffusion extracellular to periplasm (URItex)
   Uridine [extracellular space] ⇌ Uridine [periplasm]

427. Uridine Transport in via Proton Symport Reversible, periplasmatic (URIt2rpp)
   proton [periplasm] + Uridine [periplasm] ⇌ proton [cytosol] + Uridine [cytosol]

428. L-valine diffusion extracellular to periplasm (VAL_Ltex)
   L-valine [extracellular space] ⇌ L-valine [periplasm]

429. L-valine transport via ABC system, periplasmatic (VALabcpp)
   ATP [cytosol] + Water [cytosol] + L-valine [periplasm] → ADP [cytosol] + proton [cytosol] + hydrogenphosphate [cytosol] + L-valine [cytosol]

430. L-valine reversible transport via proton symport, periplasmatic (VALt2rpp)
   proton [periplasm] + L-valine [periplasm] ⇌ proton [cytosol] + L-valine [cytosol]

431. Xanthine diffusion extracellular to periplasm (XANtex)
   Xanthine [extracellular space] ⇌ Xanthine [periplasm]

432. xanthine transport in via proton symport, periplasmatic (XANt2pp)
   proton [periplasm] + Xanthine [periplasm] → proton [cytosol] + Xanthine [cytosol]

433. xanthosine diffusion extracellular to periplasm (XTSNtex)
   xanthosine [extracellular space] ⇌ xanthosine [periplasm]

434. Xanthosine transport via proton symport (periplasm), periplasmatic (XTSNt2rpp)
   proton [periplasm] + xanthosine [periplasm] ⇌ proton [cytosol] + xanthosine [cytosol]

435. aldehydo-D-xylose diffusion extracellular to periplasm (XYL_Dtex)
   aldehydo-D-xylose [extracellular space] ⇌ aldehydo-D-xylose [periplasm]

436. D-xylose transport via ABC system, periplasmatic (XYLabcpp)
   ATP [cytosol] + Water [cytosol] + aldehydo-D-xylose [periplasm] → ADP [cytosol] + proton [cytosol] + hydrogenphosphate [cytosol] + aldehydo-D-xylose [cytosol]

437. D-Xylose Reversible Transport, periplasmatic (XYLtpp)
   aldehydo-D-xylose [periplasm] ⇌ aldehydo-D-xylose [cytosol]

438. Zinc diffusion extracellular to periplasm (ZN2tex)
   Zinc [extracellular space] ⇌ Zinc [periplasm]

439. zinc transport via ABC system, periplasmatic (ZNabcpp), EC 3.6.3.5
   ATP [cytosol] + Water [cytosol] + Zinc [periplasm] → ADP [cytosol] + proton [cytosol] + hydrogenphosphate [cytosol] + Zinc [cytosol]